Organism: Saccharomyces cerevisiae S288C
Source: YMDB

## Reactions of these enzymes among the pathway's metabolites
1. PA(10:0/14:1(11Z)) + Hydrogen Ion + Cytidine triphosphate => Pyrophosphate + CDP-DG(10:0/14:1(11Z)); enzyme: Phosphatidate cytidylyltransferase (CDS1), Phosphatidate cytidylyltransferase, mitochondrial (TAM41)
2. CDP-DG(10:0/14:1(11Z)) + Glycerol 3-phosphate => PGP(16:0/16:0) + Hydrogen Ion + Cytidine monophosphate; enzyme: CDP-diacylglycerol--glycerol-3-phosphate 3-phosphatidyltransferase (PGS1)
3. PGP(16:0/16:0) + water => phosphate + PG(16:0/16:0); enzyme: Phosphatidylglycerophosphatase GEP4, mitochondrial (GEP4)
4. PG(16:0/16:0) + CDP-DG(18:0/18:0) => Cytidine monophosphate + Hydrogen Ion + CL(10:0/14:1(11Z)/18:0/18:0); enzyme: Cardiolipin synthase (CRD1)
5. CL(10:0/14:1(11Z)/18:0/18:0) => 1-MLCL(0:0/16:0/16:0/16:0); enzyme: Cld1p (N1P9W4)
6. 2-MLCL(16:0/16:0/16:0/0:0) => CL(10:0/14:1(11Z)/18:0/18:0); enzyme: Taz1p (N1NWI7)

## Proteins
Probable 1-acyl-sn-glycerol-3-phosphate acyltransferase (SLC1, YDL052C, P33333); Glycerol-3-phosphate O-acyltransferase 1 (GPT1, YBL011W, P32784); Glycerol-3-phosphate O-acyltransferase 2 (GPT2, YKR067W, P36148); Lysophospholipid acyltransferase (ALE1, YOR175C, Q08548); CDP-diacylglycerol--glycerol-3-phosphate 3-phosphatidyltransferase (PGS1, YCL004W, P25578); Phosphatidate cytidylyltransferase (CDS1, YBR029C, P38221); Cardiolipin synthase (CRD1, YDL142C, Q07560); Lipase 5 (TGL5, YOR081C, Q12043); Lipase 4 (TGL4, YKR089C, P36165); Phosphatidylglycerophosphatase GEP4, mitochondrial (GEP4, YHR100C, P38812); Taz1p (N1NWI7); Cld1p (N1P9W4); Mitochondrial distribution and morphology protein 35 (MDM35, YKL053C-A, O60200); Mitochondrial distribution and morphology protein 10 (MDM10, YAL010C, P18409); Maintenance of mitochondrial morphology protein 1 (MMM1, YLL006W, P41800); Mitochondrial distribution and morphology protein 34 (MDM34, YGL219C, P53083); Phosphatidate cytidylyltransferase, mitochondrial (TAM41, YGR046W, P53230); Protein UPS1, mitochondrial (UPS1, YLR193C, Q05776); Lysophosphatidic acid:oleoyl-CoA acyltransferase 1 (LOA1, YPR139C, Q06508); Mitochondrial distribution and morphology protein 12 (MDM12, YOL009C, Q92328)

## Metabolites
Coenzyme A; Glycerol 3-phosphate; Pyrophosphate; LPA(16:0/0:0); Cytidine triphosphate; Palmityl-CoA; Dihydroxyacetone phosphate; Cytidine monophosphate; NADPH; NADP; hexadec-2-enoyl-CoA; palmitoyl-CoA; hydron; water; phosphate; PA(16:0/16:1(9Z)); CL(10:0/14:1(11Z)/18:0/18:0); 1-MLCL(0:0/16:0/16:0/16:0); 2-MLCL(16:0/16:0/16:0/0:0); CDP-DG(10:0/14:1(11Z)); CDP-DG(18:0/18:0); PA(10:0/14:1(11Z)); PGP(16:0/16:0); PG(16:0/16:0); Glycerone phosphate

Pathway: Cardiolipin Biosynthesis CL(10:0/14:1(11Z)/18:0/18:0) (PW004372)